Nucleotide excision repair - Nostoc sp. PCC 7107
KEGG pathway nos03420
Organism: Nostoc sp. PCC 7107 (Prokaryotes > Bacteria > Cyanobacteriota > Nostoc)
Projected from a reference pathway through KEGG orthologs, so not all of it need apply to this organism.
Class: Genetic Information Processing > Replication and repair

Genes
- Nos7107_4315: transcription-repair coupling factor [K03723; EC 5.6.2.4]
- Nos7107_2933: Excinuclease ABC subunit
- Nos7107_1694: Excinuclease ABC subunit
- Nos7107_1364: Excinuclease ABC subunit
